Transport [c, lp] in Saccharomyces cerevisiae S288C
Subsystem of The Consensus Genome-Scale Metabolic Model of Yeast (hongzhonglu/digital_cell_course), a genome-scale metabolic model of Saccharomyces cerevisiae S288C. It holds 34 reactions.

reaction | equation | compartment | EC | gene rule | PMID
r_1759: ergosterol transport | ergosterol [cytoplasm] <=> ergosterol [lipid particle] | several | - | - | -
r_1827: H+ diffusion | H+ [cytoplasm] <=> H+ [lipid particle] | several | - | - | -
r_2125: coenzyme A: cytoplasm to LP | CoA [cytoplasm] <=> CoA [lipid particle] | several | - | - | 22672422
r_3571: hexadecanoate (n-C16:0) transport, cytoplasm-lipid particle | palmitate [cytoplasm] <=> palmitate [lipid particle] | several | - | - | -
r_3572: hexadecenoate (n-C16:1) transport, cytoplasm-lipid particle | palmitoleate [cytoplasm] <=> palmitoleate [lipid particle] | several | - | - | -
r_3573: octadecanoate (n-C18:0) transport, cytoplasm-lipid particle | stearate [cytoplasm] <=> stearate [lipid particle] | several | - | - | -
r_3574: octadecenoate (n-C18:1) transport, cytoplasm-lipid particle | oleate [cytoplasm] <=> oleate [lipid particle] | several | - | - | -
r_3575: lauroyl-CoA transport, cytoplasm-lipid particle | lauroyl-CoA [cytoplasm] <=> lauroyl-CoA [lipid particle] | several | - | - | -
r_3576: myristoyl-CoA transport, cytoplasm-lipid particle | myristoyl-CoA [cytoplasm] <=> myristoyl-CoA [lipid particle] | several | - | - | -
r_3577: palmitoyl-CoA transport, cytoplasm-lipid particle | palmitoyl-CoA [cytoplasm] <=> palmitoyl-CoA [lipid particle] | several | - | - | -
r_3578: palmitoleoyl-CoA transport, cytoplasm-lipid particle | palmitoleoyl-CoA(4-) [cytoplasm] <=> palmitoleoyl-CoA(4-) [lipid particle] | several | - | - | -
r_3579: stearoyl-CoA transport, cytoplasm-lipid particle | stearoyl-CoA [cytoplasm] <=> stearoyl-CoA [lipid particle] | several | - | - | -
r_3580: oleoyl-CoA transport, cytoplasm-lipid particle | oleoyl-CoA [cytoplasm] <=> oleoyl-CoA [lipid particle] | several | - | - | -
r_3581: glycerol 3-phosphate transport, cytoplasm-lipid particle | glycerol 3-phosphate [cytoplasm] <=> glycerol 3-phosphate [lipid particle] | several | - | - | -
r_3582: dihydroxyacetone phosphate transport, cytoplasm-lipid particle | dihydroxyacetone phosphate [cytoplasm] <=> dihydroxyacetone phosphate [lipid particle] | several | - | - | -
r_3583: NADPH transport, cytoplasm-lipid particle | NADPH [cytoplasm] <=> NADPH [lipid particle] | several | - | - | -
r_3584: NADP(+) transport, cytoplasm-lipid particle | NADP(+) [cytoplasm] <=> NADP(+) [lipid particle] | several | - | - | -
r_3585: ATP transport, cytoplasm-lipid particle | ATP [cytoplasm] <=> ATP [lipid particle] | several | - | - | -
r_3586: AMP transport, cytoplasm-lipid particle | AMP [cytoplasm] <=> AMP [lipid particle] | several | - | - | -
r_3587: diphosphate transport, cytoplasm-lipid particle | diphosphate [cytoplasm] <=> diphosphate [lipid particle] | several | - | - | -
r_3588: diglyceride (1-16:0, 2-16:1) transport, cytoplasm-lipid particle | diglyceride (1-16:0, 2-16:1) [cytoplasm] <=> diglyceride (1-16:0, 2-16:1) [lipid particle] | several | - | - | -
r_3589: diglyceride (1-16:1, 2-16:1) transport, cytoplasm-lipid particle | diglyceride (1-16:1, 2-16:1) [cytoplasm] <=> diglyceride (1-16:1, 2-16:1) [lipid particle] | several | - | - | -
r_3590: diglyceride (1-18:0, 2-16:1) transport, cytoplasm-lipid particle | diglyceride (1-18:0, 2-16:1) [cytoplasm] <=> diglyceride (1-18:0, 2-16:1) [lipid particle] | several | - | - | -
r_3591: diglyceride (1-18:1, 2-16:1) transport, cytoplasm-lipid particle | diglyceride (1-18:1, 2-16:1) [cytoplasm] <=> diglyceride (1-18:1, 2-16:1) [lipid particle] | several | - | - | -
r_3592: diglyceride (1-16:0, 2-18:1) transport, cytoplasm-lipid particle | diglyceride (1-16:0, 2-18:1) [cytoplasm] <=> diglyceride (1-16:0, 2-18:1) [lipid particle] | several | - | - | -
r_3593: diglyceride (1-16:1, 2-18:1) transport, cytoplasm-lipid particle | diglyceride (1-16:1, 2-18:1) [cytoplasm] <=> diglyceride (1-16:1, 2-18:1) [lipid particle] | several | - | - | -
r_3594: diglyceride (1-18:0, 2-18:1) transport, cytoplasm-lipid particle | diglyceride (1-18:0, 2-18:1) [cytoplasm] <=> diglyceride (1-18:0, 2-18:1) [lipid particle] | several | - | - | -
r_3595: diglyceride (1-18:1, 2-18:1) transport, cytoplasm-lipid particle | diglyceride (1-18:1, 2-18:1) [cytoplasm] <=> diglyceride (1-18:1, 2-18:1) [lipid particle] | several | - | - | -
r_3596: H2O transport, cytoplasm-lipid particle | H2O [cytoplasm] <=> H2O [lipid particle] | several | - | - | -
r_3597: glycerol transport, lipid particle-cytoplasm | glycerol [lipid particle] <=> glycerol [cytoplasm] | several | - | - | -
r_3598: docosanoyl-CoA transport, lipid particle-cytoplasm | docosanoyl-CoA [lipid particle] <=> docosanoyl-CoA [cytoplasm] | several | - | - | -
r_3599: tetracosanoyl-CoA transport, lipid particle-cytoplasm | tetracosanoyl-CoA [lipid particle] <=> tetracosanoyl-CoA [cytoplasm] | several | - | - | -
r_3600: hexacosanoyl-CoA transport, lipid particle-cytoplasm | hexacosanoyl-CoA [lipid particle] <=> hexacosanoyl-CoA [cytoplasm] | several | - | - | -
r_4604: farnesyl diphosphate transport | farnesyl diphosphate [cytoplasm] <=> farnesyl diphosphate [lipid particle] | several | - | - | -